# Carbapenem biosynthesis - Legionella pneumophila subsp. pneumophila LPE509
KEGG pathway lpu00332
Organism: Legionella pneumophila subsp. pneumophila LPE509 (Prokaryotes > Bacteria > other Gammaproteobacteria > Legionella)
Genes are placed on KEGG's reference pathway by orthology. The organism may not use every step.
Class: Metabolism > Biosynthesis of other secondary metabolites

[Reactions]
  L-Glutamate => L-Glutamyl 5-phosphate. ATP + L-Glutamate <=> ADP + L-Glutamyl 5-phosphate (R00239, EC 2.7.2.11). Catalysed by glutamate 5-kinase: LPE509_01589.
  L-Glutamyl 5-phosphate => L-Glutamate 5-semialdehyde. L-Glutamate 5-semialdehyde + Orthophosphate + NADP+ <=> L-Glutamyl 5-phosphate + NADPH + H+ (R03313, EC 1.2.1.41). Catalysed by glutamate-5-semialdehyde dehydrogenase: LPE509_01590.
